Flavonoid, isoflavonoid, and polyphenol metabolism in Escherichia coli 174750
Subsystem of AGORA2 Escherichia coli 174750, a genome-scale metabolic model of Escherichia coli 174750, version 2.01. It holds 24 reactions and 21 genes.

- S-Adenosyl-L-methionine + zymosterol ⇌ S-Adenosyl-L-homocysteine + Fecosterol + H+ in the cytosol. S-Adenosyl-L-methionine:zymosterol C-methyltransferase, encoded by WP_000816232.1 or EC174750_RS08155.
- S-Adenosyl-L-methionine + Cycloartenol ⇌ 24-Methylenecycloartanol + S-Adenosyl-L-homocysteine + H+ in the cytosol. S-Adenosyl-L-methionine: Cycloartenol Methyltransferase, encoded by EC174750_RS08155 or WP_000816232.1.
- Protein N6,N6-dimethyl-L-lysine + S-Adenosyl-L-methionine ⇌ Protein N6,N6,N6-trimethyl-L-lysine + S-Adenosyl-L-homocysteine in the cytosol. S-Adenosyl-L-methionine:cytochrome-c-L-lysine N6-methyltransferase, encoded by EC174750_RS11395.
- S-Adenosyl-L-methionine + Calmodulin L-lysine ⇌ S-Adenosyl-L-homocysteine + Calmodulin N6-methyl-L-lysine + H+ in the cytosol. S-Adenosyl-L-methionine:calmodulin-L-lysine N6-methyltransferase, encoded by EC174750_RS11395.
- 16-Methoxy-2,3-dihydro-3-hydroxytabersonine + S-Adenosyl-L-methionine ⇌ S-Adenosyl-L-homocysteine + Deacetoxyvindoline + H+ in the cytosol. S-adenosyl-L-methionine:16-methoxy-2,3-dihydro-3-hydroxytabersonine N-methyltransferase, encoded by EC174750_RS21220 or WP_000805497.1.
- S-Adenosyl-L-methionine + Apigenin ⇌ Acacetin + S-Adenosyl-L-homocysteine + H+ in the cytosol. S-Adenosyl-L-methionine:5,7,4-trihydroxyflavone 4-O-methyltransferase, encoded by EC174750_RS14335 or WP_000098896.1.
- Caffeoyl-CoA + Pelargonidin 3,5-di-beta-D-glucoside ⇌ CoA + H+ + Pelargonidin 3-glucoside 5-caffeoylglucoside in the cytosol. hydroxycinnamoyl-CoA:anthocyanidin 3,5-diglucoside 5-O-glucoside-6-O-hydroxycinnamoyltransferase, encoded by EC174750_RS03425.
- Caffeoyl-CoA + Delphinidin 3,5-diglucoside ⇌ CoA + Delphinidin 3-glucoside 5-caffoyl-glucoside + H+ in the cytosol. hydroxycinnamoyl-CoA:anthocyanidin 3,5-diglucoside 5-O-glucoside-6-O-hydroxycinnamoyltransferase, encoded by EC174750_RS03425.
- 4-coumaroyl-CoA(4-) + Pelargonidin 3,5-di-beta-D-glucoside ⇌ Pelargonidin 3-O-beta-D-glucoside 5-O-(6-coumaroyl-beta-D-glucoside) + CoA in the cytosol. hydroxycinnamoyl-CoA:anthocyanidin 3,5-diglucoside 5-O-glucoside-6-O-hydroxycinnamoyltransferase, encoded by EC174750_RS03425.
- 4-coumaroyl-CoA(4-) + Delphinidin 3,5-diglucoside ⇌ Delphinidin 3-O-beta-D-glucoside 5-O-(6-coumaroyl-beta-D-glucoside) + CoA in the cytosol. hydroxycinnamoyl-CoA:anthocyanidin 3,5-diglucoside 5-O-glucoside-6-O-hydroxycinnamoyltransferase, encoded by EC174750_RS03425.
- Caffeoyl-CoA + Cyanin ⇌ Cyanidin 3-glucoside 5-caffeoylglucoside + CoA + H+ in the cytosol. hydroxycinnamoyl-CoA:anthocyanidin 3,5-diglucoside 5-O-glucoside-6-O-hydroxycinnamoyltransferase, encoded by EC174750_RS03425.
- 4-coumaroyl-CoA(4-) + Cyanin ⇌ Cyanidin 3-O-beta-D-glucoside 5-O-(6-coumaroyl-beta-D-glucoside) + CoA in the cytosol. hydroxycinnamoyl-CoA:anthocyanidin 3,5-diglucoside 5-O-glucoside-6-O-hydroxycinnamoyltransferase, encoded by EC174750_RS03425.
- Kievitone hydrate ⇌ H2O + Kievitone in the cytosol. Kievitone-hydrate hydro-lyase, encoded by EC174750_RS16000.
- 4-Methylumbelliferyl acetate + H2O ⇌ Acetate + H+ + Hymecromone in the cytosol. 4-Methylumbelliferyl-acetate acylhydrolase, encoded by EC174750_RS19755 or WP_000801848.1.
- anthranilate + Malonyl-CoA ⇌ CoA + N-Malonylanthranilate in the cytosol. Malonyl-CoA:anthranilate N-malonyltransferase, encoded by WP_001186650.1 or EC174750_RS21065.
- NAD+ + (R)-Mandelate ⇌ Benzoylformate + H+ + NADH in the cytosol. (R)-mandelate:NAD+ 2-oxidoreductase, encoded by EC174750_RS05030 or WP_000799956.1.
- O2 + Quercetin ⇌ 2-Protocatechoylphloroglucinolcarboxylate + carbon monoxide in the cytosol. quercetin:oxygen 2,3-oxidoreductase (decyclizing), encoded by WP_000639811.1.
- H2O + NAD+ + (R)-(+)-Citronellal ⇌ Citronellate + 2 H+ + NADH in the cytosol. (R)-(+)-Citronellal:NAD+ Oxidoreductase, encoded by EC174750_RS05030 or WP_000799956.1.
- H2O + NAD+ + (S)-3,7-Dimethyloct-6-enal ⇌ Citronellate + 2 H+ + NADH in the cytosol. (S)-(-)-Citronellal:NAD+ Oxidoreductase, encoded by WP_000799956.1 or EC174750_RS05030.
- NADP+ + Thiomorpholine 3-carboxylate ⇌ 3,4-Dehydrothiomorpholine-3-carboxylate + H+ + NADPH in the cytosol. thiomorpholine-3-carboxylate:NADP+ 5,6-oxidoreductase, encoded by EC174750_RS17525 or WP_001028083.1.
- NAD+ + Thiomorpholine 3-carboxylate ⇌ 3,4-Dehydrothiomorpholine-3-carboxylate + H+ + NADH in the cytosol. thiomorpholine-3-carboxylate:NAD+ 5,6-oxidoreductase, encoded by EC174750_RS17525 or WP_001028083.1.
- Gibberellin 3 + UDPglucose ⇌ Gibberellin 2-O-beta-D-glucoside + H+ + UDP in the cytosol. UDPglucose:gibberellin 2-O-beta-D-glucosyltransferase, encoded by WP_004018705.1.
- Violaxanthin ⇌ Neoxanthin in the cytosol. violaxanthin-neoxanthin isomerase (epoxide-opening), encoded by EC174750_RS00105 or EC174750_RS10540.
- 9-cis-Neoxanthin ⇌ 9-cis-Violaxanthin in the cytosol. violaxanthin-neoxanthin isomerase (epoxide-opening), encoded by EC174750_RS10540 or EC174750_RS00105.

Genes: WP_000816232.1, EC174750_RS08155, EC174750_RS11395, EC174750_RS03425, EC174750_RS16000, EC174750_RS19755, WP_000801848.1, WP_001186650.1, EC174750_RS21065, EC174750_RS21220, WP_000805497.1, EC174750_RS05030, WP_000799956.1, WP_000639811.1, EC174750_RS14335, WP_000098896.1, EC174750_RS17525, WP_001028083.1, WP_004018705.1, EC174750_RS00105, EC174750_RS10540